AGORA2 Salmonella enterica subsp enterica serovar Agona str 39 O 03: Pyrimidine synthesis
Organism: Salmonella enterica subsp enterica serovar Agona str 39 O 03
22 reactions and 22 genes.

reaction | equation | compartment | EC | gene rule | PMID
Carbamoyl-Phosphate Synthase (Glutamine-Hydrolysing) | 2 ATP + L-glutamine + Water + Bicarbonate → 2 ADP + Carbamoyl phosphate + L-glutamate + 2 proton + hydrogenphosphate | cytosol | 6.3.5.5 | 1265647.3.3122_4.peg or 1265647.3.3123_1.peg | -
aspartate carbamoyltransferase | L-aspartate + Carbamoyl phosphate → N-Carbamoyl-L-aspartate + proton + hydrogenphosphate | cytosol | 2.1.3.2 | 1265647.3.2169_5.peg | -
Dihydroorotase | (S)-dihydroorotate + Water ⇌ N-Carbamoyl-L-aspartate + proton | cytosol | 3.5.2.3 | 1265647.3.1355_6.peg | -
CTP Synthase (Glutamine) | ATP + L-glutamine + Water + UTP → ADP + CTP + L-glutamate + 2 proton + hydrogenphosphate | cytosol | 6.3.4.2 | 1265647.3.1614_19.peg | -
dihydroorotic acid (menaquinone-8) | (S)-dihydroorotate + Menaquinone 8 → Menaquinol 8 + Orotate | cytosol | 1.3.5.2 | SA39_RS17075 | -
Orotidine-5-phosphate pyrophosphate phosphoribosyltransferase | Orotate + 5-Phospho-alpha-D-ribose 1-diphosphate → Orotidine 5-phosphate + Diphosphate | cytosol | 2.4.2.10 | 1265647.3.3664_13.peg | -
Orotidine-5-Phosphate Decarboxylase | proton + Orotidine 5-phosphate → Carbon dioxide + UMP | cytosol | 4.1.1.23 | WP_042844701.1 or SA39_RS03075 | -
Uridine Kinase (ATP:Uridine) | ATP + Uridine → ADP + proton + UMP | cytosol | 2.7.1.213, 2.7.1.48 | SA39_RS09915 or WP_000132082.1 or (SA39_RS08360 or WP_042845191.1) | -
cytidine kinase (dCTP:Cytidine) | Cytidine + dCTP → CMP + dCDP + proton | cytosol | 2.7.1.48 | SA39_RS09915 or (SA39_RS08360 or WP_042845191.1) | -
cytidine kinase (dUTP:Cytidine) | Cytidine + dUTP → CMP + dUDP + proton | cytosol | 2.7.1.48 | SA39_RS09915 or (SA39_RS08360 or WP_042845191.1) | -
cytidine kinase (dATP:Cytidine) | Cytidine + dATP → CMP + dADP + proton | cytosol | 2.7.1.48 | SA39_RS09915 or (SA39_RS08360 or WP_042845191.1) | -
cytidine kinase (dGTP:Cytidine) | Cytidine + dGTP → CMP + dGDP + proton | cytosol | 2.7.1.48 | SA39_RS09915 or (SA39_RS08360 or WP_042845191.1) | -
cytidine kinase (dTTP:Cytidine) | Cytidine + dTTP → CMP + dTDP + proton | cytosol | 2.7.1.48 | SA39_RS09915 or (WP_042845191.1 or SA39_RS08360) | -
uridine kinase (GTP:Uridine) | GTP + Uridine → GDP + proton + UMP | cytosol | 2.7.1.48 | SA39_RS09915 or WP_000132082.1 or (SA39_RS08360 or WP_042845191.1) | -
uridine kinase (ITP:Uridine) | ITP(3-) + Uridine → proton + IDP(3-) + UMP | cytosol | 2.7.1.48 | SA39_RS09915 or WP_000132082.1 or (WP_042845191.1 or SA39_RS08360) | -
uridine kinase (UTP:Uridine) | Uridine + UTP → proton + UDP + UMP | cytosol | 2.7.1.48 | SA39_RS09915 or (SA39_RS08360 or WP_042845191.1) | -
uridine kinase (dCTP:Uridine) | dCTP + Uridine → dCDP + proton + UMP | cytosol | 2.7.1.48 | SA39_RS09915 or (WP_042845191.1 or SA39_RS08360) | -
uridine kinase (dUTP:Uridine) | dUTP + Uridine → dUDP + proton + UMP | cytosol | 2.7.1.48 | SA39_RS09915 or (SA39_RS08360 or WP_042845191.1) | -
uridine kinase (dATP:Uridine) | dATP + Uridine → dADP + proton + UMP | cytosol | 2.7.1.48 | SA39_RS09915 or (WP_042845191.1 or SA39_RS08360) | -
uridine kinase (dGTP:Uridine) | dGTP + Uridine → dGDP + proton + UMP | cytosol | 2.7.1.48 | SA39_RS09915 or (WP_042845191.1 or SA39_RS08360) | -
uridine kinase (dTTP:Uridine) | dTTP + Uridine → dTDP + proton + UMP | cytosol | 2.7.1.48 | SA39_RS09915 or (SA39_RS08360 or WP_042845191.1) | -
yUMP synthetase | alpha-D-Ribose 5-phosphate + uracil ⇌ Water + Pseudouridine 5-phosphate | cytosol | 4.2.1.70 | (SA39_RS09275 and SA39_RS18785) or (SA39_RS07000 and SA39_RS15675 and SA39_RS16480 and SA39_RS19500 and (WP_000079130.1 or SA39_RS13955) and SA39_RS06710) | -